One subsystem of 1572656.0 (lanl/friendlyNets), a genome-scale metabolic model of Ruminococcaceae bacterium CPB6: 53 reactions and 33 genes.
The model file names no subsystems; reactions are grouped by the subsystem or pathway that their identifiers have in BiGG, VMH, KEGG or MetaCyc, so a group may be only a fragment of its pathway.

1. ATP:CMP phosphotransferase, EC 2.7.4.14, 2.7.4.25
   ATP + CMP + H+ <=> ADP + CDP  (cytosol)
   Genes: WP_086035802.1 or WP_086036852.1 or WP_086035218.1 or WP_157658949.1

2. ATP:CDP phosphotransferase, EC 2.7.4.6
   ATP + CDP => ADP + CTP  (cytosol)

3. 2'-Deoxyuridine 5'-triphosphate:oxydized-thioredoxin 2'-oxidoreductase, EC 1.17.4.2
   trdrd + CTP => trdox + H2O + dCTP  (cytosol)
   Genes: WP_157658870.1 or WP_086034857.1

4. dCTP:cytidine 5'-phosphotransferase, EC 2.7.1.48
   dCTP + Cytidine <=> CMP + H+ + dCDP  (cytosol)
   Genes: WP_086035912.1 or WP_086035168.1 or WP_086036791.1 or WP_157658965.1

5. ATP:dCMP phosphotransferase, EC 2.7.4.14, 2.7.4.25
   dCMP + ATP + H+ <=> dCDP + ADP  (cytosol)
   Genes: WP_086035802.1 or WP_086036852.1 or WP_086035218.1 or WP_157658949.1

6. dCTP:uridine 5'-phosphotransferase, EC 2.7.1.48
   Uridine + dCTP <=> H+ + UMP + dCDP  (cytosol)
   Genes: WP_086035912.1 or WP_086035168.1 or WP_086036791.1 or WP_157658965.1

7. dATP:uridine 5'-phosphotransferase, EC 2.7.1.48
   dATP + Uridine <=> dADP + H+ + UMP  (cytosol)
   Genes: WP_086035912.1 or WP_086035168.1 or WP_086036791.1 or WP_157658965.1

8. Uridine 5'-monophosphate phosphohydrolase, EC 3.1.3.5
   H2O + UMP => Phosphate + Uridine  (cytosol)
   Genes: WP_086036067.1

9. dTTP:uridine 5'-phosphotransferase, EC 2.7.1.48
   Uridine + TTP => H+ + UMP + dTDP  (cytosol)
   Genes: WP_086035912.1 or WP_086035168.1 or WP_086036791.1 or WP_157658965.1

10. dGTP:uridine 5'-phosphotransferase, EC 2.7.1.48
   dGTP + Uridine <=> H+ + UMP + dGDP  (cytosol)
   Genes: WP_086035912.1 or WP_086035168.1 or WP_086036791.1 or WP_157658965.1

11. ATP:UMP phosphotransferase, EC 2.7.4.14, 2.7.4.22, 2.7.4.4
   ATP + H+ + UMP <=> ADP + UDP  (cytosol)
   Genes: WP_086035755.1

12. dUTP:uridine 5'-phosphotransferase, EC 2.7.1.48
   Uridine + dUTP <=> H+ + UMP + dUDP  (cytosol)
   Genes: WP_086035912.1 or WP_086035168.1 or WP_086036791.1 or WP_157658965.1

13. ITP:uridine 5'-phosphotransferase, EC 2.7.1.48
   ITP + Uridine <=> H+ + IDP + UMP  (cytosol)
   Genes: WP_086035912.1 or WP_086035168.1

14. ITP:cytidine 5'-phosphotransferase, EC 2.7.1.48
   ITP + Cytidine <=> IDP + CMP + H+  (cytosol)
   Genes: WP_086035912.1 or WP_086035168.1

15. dUTP:cytidine 5'-phosphotransferase, EC 2.7.1.48
   dUTP + Cytidine <=> dUDP + CMP + H+  (cytosol)
   Genes: WP_086035912.1 or WP_086035168.1 or WP_086036791.1 or WP_157658965.1

16. ATP:dUMP phosphotransferase, EC 2.7.4.4, 2.7.4.9
   ATP + H+ + dUMP <=> ADP + dUDP  (cytosol)
   Genes: WP_086035321.1

17. dGTP:cytidine 5'-phosphotransferase, EC 2.7.1.48
   dGTP + Cytidine <=> CMP + H+ + dGDP  (cytosol)
   Genes: WP_086035912.1 or WP_086035168.1 or WP_086036791.1 or WP_157658965.1

18. ATP:dTMP phosphotransferase, EC 2.7.4.12, 2.7.4.13, 2.7.4.9
   ATP + H+ + dTMP <=> ADP + dTDP  (cytosol)
   Genes: WP_086035321.1

19. UTP:uridine 5'-phosphotransferase, EC 2.7.1.48
   UTP + Uridine => UDP + H+ + UMP  (cytosol)
   Genes: WP_086035912.1 or WP_086035168.1 or WP_086036791.1 or WP_157658965.1

20. Uridine:phosphate alpha-D-ribosyltransferase, EC 2.4.2.2, 2.4.2.3
   Phosphate + Uridine <=> Uracil + Ribose 1-phosphate  (cytosol)
   Genes: WP_174193432.1

21. UMP:diphosphate phospho-alpha-D-ribosyltransferase, EC 2.4.2.9
   Uracil + PRPP => PPi + H+ + UMP  (cytosol)
   Genes: WP_086035423.1

22. deoxyuridine:orthophosphate 2-deoxy-D-ribosyltransferase, EC 2.4.2.1, 2.4.2.23, 2.4.2.3
   Phosphate + Deoxyuridine <=> Uracil + deoxyribose-1-phosphate  (cytosol)
   Genes: WP_086035842.1 or WP_086035991.1 or WP_174193432.1

23. thymidine:phosphate deoxy-alpha-D-ribosyltransferase, EC 2.4.2.2, 2.4.2.4
   Thymidine + Phosphate <=> Thymine + deoxyribose-1-phosphate  (cytosol)
   Genes: WP_174193432.1

24. Cytidine:orthophosphate alpha-D-ribosyltransferase, EC 2.4.2.2
   Phosphate + Cytidine <=> Cytosine + Ribose 1-phosphate  (cytosol)
   Genes: WP_174193432.1

25. GTP:uridine 5'-phosphotransferase, EC 2.7.1.48
   GTP + Uridine => GDP + H+ + UMP  (cytosol)
   Genes: WP_086035912.1 or WP_086035168.1

26. ATP:uridine 5'-phosphotransferase, EC 2.7.1.48
   ATP + Uridine => ADP + H+ + UMP  (cytosol)
   Genes: WP_086035912.1 or WP_086035168.1

27. dATP:cytidine 5'-phosphotransferase, EC 2.7.1.48
   dATP + Cytidine <=> CMP + H+ + dADP  (cytosol)
   Genes: WP_086035912.1 or WP_086035168.1 or WP_086036791.1 or WP_157658965.1

28. dCTP aminohydrolase (dUMP-forming), EC 3.5.4.30
   2 H2O + dCTP => dUMP + PPi + NH3 + H+  (cytosol)
   Genes: WP_086035134.1

29. 2'-Deoxyuridine 5'-monophosphate phosphohydrolase, EC 3.1.3.5
   H2O + dUMP => Phosphate + Deoxyuridine  (cytosol)
   Genes: WP_086036067.1

30. NADPH:oxidized-thioredoxin oxidoreductase, EC 1.6.4.5, 1.8.1.9
   NADPH + H+ + trdox <=> NADP + trdrd  (cytosol)
   Genes: WP_086036202.1

31. 2'-Deoxyuridine 5'-triphosphate:oxydized-thioredoxin 2'-oxidoreductase, EC 1.17.4.2
   UTP + trdrd => H2O + dUTP + trdox  (cytosol)
   Genes: WP_157658870.1 or WP_086034857.1

32. dUTP nucleotidohydrolase, EC 3.6.1.19, 3.6.1.23
   H2O + dUTP => PPi + 2 H+ + dUMP  (cytosol)
   Genes: WP_086034868.1

33. CTP diphosphohydrolase (diphosphate-forming), EC 3.6.1.-, 3.6.1.65, 3.6.1.8
   H2O + CTP => PPi + CMP + 2 H+  (cytosol)
   Genes: WP_086036150.1

34. 2'-Deoxycytidine 5'-monophosphate phosphohydrolase, EC 3.1.3.-, 3.1.3.5
   H2O + dCMP => Deoxycytidine + Phosphate  (cytosol)
   Genes: WP_086036067.1

35. Deoxycytidine aminohydrolase, EC 3.5.4.14, 3.5.4.5
   H2O + H+ + Deoxycytidine => Deoxyuridine + NH3  (cytosol)
   Genes: WP_086035893.1

36. (S)-Dihydroorotate amidohydrolase, EC 3.5.2.3
   S-Dihydroorotate + H2O <=> N-Carbamoyl-L-aspartate + H+  (cytosol)
   Genes: WP_086035201.1

37. Cytidine-5'-monophosphate phosphohydrolase, EC 3.1.3.5, 3.1.3.91
   H2O + CMP => Phosphate + Cytidine  (cytosol)
   Genes: WP_086036067.1

38. GTP:cytidine 5'-phosphotransferase, EC 2.7.1.-, 2.7.1.48
   GTP + Cytidine => GDP + CMP + H+  (cytosol)
   Genes: WP_086035912.1 or WP_086035168.1

39. dTTP:cytidine 5'-phosphotransferase, EC 2.7.1.48
   TTP + Cytidine => CMP + H+ + dTDP  (cytosol)
   Genes: WP_086035912.1 or WP_086035168.1 or WP_086036791.1 or WP_157658965.1

40. ATP:cytidine 5'-phosphotransferase, EC 2.7.1.-, 2.7.1.213, 2.7.1.48
   ATP + Cytidine => ADP + CMP + H+  (cytosol)
   Genes: WP_086035912.1 or WP_086035168.1

41. UTP:cytidine 5'-phosphotransferase, EC 2.7.1.48
   UTP + Cytidine => UDP + CMP + H+  (cytosol)
   Genes: WP_086035912.1 or WP_086035168.1

42. Cytidine aminohydrolase, EC 3.5.4.5
   H2O + H+ + Cytidine => NH3 + Uridine  (cytosol)
   Genes: WP_086035893.1

43. Thymidylate 5'-phosphohydrolase, EC 3.1.3.35, 3.1.3.5
   dTMP + H2O => Phosphate + Thymidine  (cytosol)
   Genes: WP_086036067.1

44. P1,P4-bis(5'-uridyl)-tetraphosphate uridylohydrolase, EC 3.6.1.17
   UppppU + H2O => UTP + H+ + UMP  (cytosol)
   Genes: WP_086035328.1

45. Uridine triphosphate pyrophosphohydrolase, EC 3.6.1.19, 3.6.1.8
   H2O + UTP => PPi + 2 H+ + UMP  (cytosol)
   Genes: WP_086036150.1

46. UTP:L-glutamine amido-ligase (ADP-forming), EC 6.3.4.2
   H2O + ATP + L-Glutamine + UTP => ADP + Phosphate + L-Glutamate + CTP + 2 H+  (cytosol)
   Genes: WP_086035831.1

47. UTP:ammonia ligase(ADP-forming), EC 6.3.4.2
   ATP + NH3 + UTP => ADP + Phosphate + CTP + 2 H+  (cytosol)
   Genes: WP_086035831.1

48. hydrogen-carbonate:L-glutamine amido-ligase (ADP-forming, carbamate-phosphorylating), EC 6.3.5.5
   H2O + 2 ATP + L-Glutamine + H2CO3 => 2 ADP + Phosphate + L-Glutamate + 2 H+ + Carbamoylphosphate  (cytosol)
   Genes: WP_086035519.1 and WP_086036831.1

49. Carbamoyl-phosphate:L-aspartate carbamoyltransferase, EC 2.1.3.2
   L-Aspartate + Carbamoylphosphate => Phosphate + H+ + N-Carbamoyl-L-aspartate  (cytosol)
   Genes: WP_086035398.1 or WP_086036822.1

50. (S)-dihydroorotate:NAD+ oxidoreductase, EC 1.3.1.14, 1.3.3.2
   NAD + S-Dihydroorotate <=> NADH + H+ + Orotate  (cytosol)
   Genes: WP_086035203.1 or WP_086035204.1

51. Orotidine-5'-phosphate:diphosphate phospho-alpha-D-ribosyl-transferase, EC 2.4.2.10
   Orotate + PRPP => PPi + H+ + Orotidylic acid  (cytosol)
   Genes: WP_086036502.1

52. orotidine-5'-phosphate carboxy-lyase (UMP-forming), EC 4.1.1.23
   Orotidylic acid + H+ => UMP + CO2  (cytosol)
   Genes: WP_086035202.1

53. ATP:UDP phosphotransferase, EC 2.7.4.6
   ATP + UDP => ADP + UTP  (cytosol)

Genes: WP_086035802.1, WP_086036852.1, WP_086035218.1, WP_157658949.1, WP_086035912.1, WP_086035168.1, WP_086036791.1, WP_157658965.1, WP_086036067.1, WP_157658870.1, WP_086034857.1, WP_086035202.1, WP_086036502.1, WP_086035201.1, WP_086036150.1, WP_174193432.1, WP_086035423.1, WP_086035831.1, WP_086035398.1, WP_086036822.1, WP_086035328.1, WP_086035519.1, WP_086036831.1, WP_086035134.1, WP_086035203.1, WP_086035204.1, WP_086035321.1, WP_086035893.1, WP_086035755.1, WP_086035842.1, WP_086035991.1, WP_086034868.1, WP_086036202.1

Subsystem: Pyrimidine metabolism